Biosynthesis of secondary metabolites - Metabacillus sediminis (part 1 of 2)
KEGG pathway msee01110
Organism: Metabacillus sediminis (Prokaryotes > Bacteria > Bacilli > Metabacillus)
Derived from the reference map by orthology, which does not show that the pathway is active here.
Only part of this genome's gene assignments is listed here.
Class: Pathway map

## Valine/isoleucine biosynthesis, pyruvate => valine / 2-oxobutanoate => isoleucine (module M00019, complete in this genome)
1. Pyruvate <=> (S)-2-Acetolactate. (S)-2-Acetolactate + CO2 <=> 2 Pyruvate (R00226, EC 2.2.1.6). Catalysed by acetolactate synthase I/II/III large subunit: ilvB (WCV65_14685); acetolactate synthase I/III small subunit: ilvN (WCV65_14680).
2. (S)-2-Acetolactate <=> 3-Hydroxy-3-methyl-2-oxobutanoic acid (R05071, EC 1.1.1.86). Catalysed by ketol-acid reductoisomerase: ilvC (WCV65_14675).
3. 3-Hydroxy-3-methyl-2-oxobutanoic acid <=> (R)-2,3-Dihydroxy-3-methylbutanoate. (R)-2,3-Dihydroxy-3-methylbutanoate + NADP+ <=> 3-Hydroxy-3-methyl-2-oxobutanoic acid + NADPH + H+ (R04440, EC 1.1.1.86). Catalysed by ketol-acid reductoisomerase: ilvC.
* Alternative to steps 2-3: (S)-2-Acetolactate => (R)-2,3-Dihydroxy-3-methylbutanoate. (R)-2,3-Dihydroxy-3-methylbutanoate + NADP+ <=> (S)-2-Acetolactate + NADPH + H+ (R04439, EC 1.1.1.86). Catalysed by ketol-acid reductoisomerase: ilvC.
4. (R)-2,3-Dihydroxy-3-methylbutanoate <=> 3-Methyl-2-oxobutanoic acid. (R)-2,3-Dihydroxy-3-methylbutanoate <=> 3-Methyl-2-oxobutanoic acid + H2O (R04441, EC 4.2.1.9). Catalysed by dihydroxy-acid dehydratase: ilvD (WCV65_11720).
5. 3-Methyl-2-oxobutanoic acid <=> L-Valine. L-Valine + 2-Oxoglutarate <=> 3-Methyl-2-oxobutanoic acid + L-Glutamate (R01214, EC 2.6.1.42). Catalysed by branched-chain amino acid aminotransferase: ilvE (WCV65_14690).
6. New starting compound: 2-Oxobutanoate <=> (S)-2-Aceto-2-hydroxybutanoate. Pyruvate + 2-Oxobutanoate <=> (S)-2-Aceto-2-hydroxybutanoate + CO2 (R08648, EC 2.2.1.6). Catalysed by acetolactate synthase I/II/III large subunit: ilvB; acetolactate synthase I/III small subunit: ilvN.
7. (S)-2-Aceto-2-hydroxybutanoate <=> (R)-3-Hydroxy-3-methyl-2-oxopentanoate (R05069, EC 1.1.1.86). Catalysed by ketol-acid reductoisomerase: ilvC.
8. (R)-3-Hydroxy-3-methyl-2-oxopentanoate <=> (R)-2,3-Dihydroxy-3-methylpentanoate. (R)-2,3-Dihydroxy-3-methylpentanoate + NADP+ <=> (R)-3-Hydroxy-3-methyl-2-oxopentanoate + NADPH + H+ (R05068, EC 1.1.1.86). Catalysed by ketol-acid reductoisomerase: ilvC.
9. (R)-2,3-Dihydroxy-3-methylpentanoate <=> (S)-3-Methyl-2-oxopentanoic acid. (R)-2,3-Dihydroxy-3-methylpentanoate <=> (S)-3-Methyl-2-oxopentanoic acid + H2O (R05070, EC 4.2.1.9). Catalysed by dihydroxy-acid dehydratase: ilvD.
10. (S)-3-Methyl-2-oxopentanoic acid <=> L-Isoleucine. L-Isoleucine + 2-Oxoglutarate <=> (S)-3-Methyl-2-oxopentanoic acid + L-Glutamate (R02199, EC 2.6.1.42). Catalysed by branched-chain amino acid aminotransferase: ilvE.

## Histidine biosynthesis, PRPP => histidine (module M00026, complete in this genome)
1. 5-Phospho-alpha-D-ribose 1-diphosphate <=> 1-(5-Phospho-D-ribosyl)-ATP. 1-(5-Phospho-D-ribosyl)-ATP + Diphosphate <=> ATP + 5-Phospho-alpha-D-ribose 1-diphosphate (R01071, EC 2.4.2.17). Catalysed by ATP phosphoribosyltransferase: hisG (WCV65_18190).
2. 1-(5-Phospho-D-ribosyl)-ATP <=> Phosphoribosyl-AMP. 1-(5-Phospho-D-ribosyl)-ATP + H2O <=> Phosphoribosyl-AMP + Diphosphate (R04035, EC 3.6.1.31). Catalysed by phosphoribosyl-AMP cyclohydrolase / phosphoribosyl-ATP pyrophosphohydrolase: hisIE (WCV65_18160).
3. Phosphoribosyl-AMP <=> 5-(5-Phospho-D-ribosylaminoformimino)-1-(5-phosphoribosyl)-imidazole-4-carboxamide. Phosphoribosyl-AMP + H2O <=> 5-(5-Phospho-D-ribosylaminoformimino)-1-(5-phosphoribosyl)-imidazole-4-carboxamide (R04037, EC 3.5.4.19). Catalysed by phosphoribosyl-AMP cyclohydrolase / phosphoribosyl-ATP pyrophosphohydrolase: hisIE.
4. 5-(5-Phospho-D-ribosylaminoformimino)-1-(5-phosphoribosyl)-imidazole-4-carboxamide <=> N-(5'-Phospho-D-1'-ribulosylformimino)-5-amino-1-(5''-phospho-D-ribosyl)-4-imidazolecarboxamide (R04640, EC 5.3.1.16). Catalysed by phosphoribosylformimino-5-aminoimidazole carboxamide ribotide isomerase: hisA (WCV65_18170).
5. N-(5'-Phospho-D-1'-ribulosylformimino)-5-amino-1-(5''-phospho-D-ribosyl)-4-imidazolecarboxamide <=> D-erythro-1-(Imidazol-4-yl)glycerol 3-phosphate. N-(5'-Phospho-D-1'-ribulosylformimino)-5-amino-1-(5''-phospho-D-ribosyl)-4-imidazolecarboxamide + L-Glutamine <=> D-erythro-1-(Imidazol-4-yl)glycerol 3-phosphate + 1-(5'-Phosphoribosyl)-5-amino-4-imidazolecarboxamide + L-Glutamate (R04558, EC 4.3.2.10). Catalysed by imidazole glycerol-phosphate synthase subunit HisF: hisF (WCV65_18165); imidazole glycerol-phosphate synthase subunit HisH: hisH (WCV65_18175).
6. D-erythro-1-(Imidazol-4-yl)glycerol 3-phosphate <=> 3-(Imidazol-4-yl)-2-oxopropyl phosphate. Reaction R03457.
7. 3-(Imidazol-4-yl)-2-oxopropyl phosphate <=> L-Histidinol phosphate. L-Histidinol phosphate + 2-Oxoglutarate <=> 3-(Imidazol-4-yl)-2-oxopropyl phosphate + L-Glutamate (R03243, EC 2.6.1.9). Catalysed by histidinol-phosphate aminotransferase: hisC (WCV65_12130).
8. L-Histidinol phosphate <=> L-Histidinol. Reaction R03013.
9. L-Histidinol <=> L-Histidinal. L-Histidinol + NAD+ <=> L-Histidinal + NADH + H+ (R03012, EC 1.1.1.23). Catalysed by histidinol dehydrogenase: hisD (WCV65_18185).
10. L-Histidinal <=> L-Histidine. L-Histidinal + H2O + NAD+ <=> L-Histidine + NADH + H+ (R01163, EC 1.1.1.23). Catalysed by histidinol dehydrogenase: hisD.

## C5 isoprenoid biosynthesis, non-mevalonate pathway (module M00096, complete in this genome)
1. D-Glyceraldehyde 3-phosphate + Pyruvate <=> 1-Deoxy-D-xylulose 5-phosphate. Pyruvate + D-Glyceraldehyde 3-phosphate <=> 1-Deoxy-D-xylulose 5-phosphate + CO2 (R05636, EC 2.2.1.7). Catalysed by 1-deoxy-D-xylulose-5-phosphate synthase: dxs (WCV65_13100).
2. 1-Deoxy-D-xylulose 5-phosphate <=> 2-C-Methyl-D-erythritol 4-phosphate. Reaction R05688.
3. 2-C-Methyl-D-erythritol 4-phosphate <=> 4-(Cytidine 5'-diphospho)-2-C-methyl-D-erythritol. 2-C-Methyl-D-erythritol 4-phosphate + CTP <=> 4-(Cytidine 5'-diphospho)-2-C-methyl-D-erythritol + Diphosphate (R05633, EC 2.7.7.60). Catalysed by 2-C-methyl-D-erythritol 4-phosphate cytidylyltransferase: ispD (WCV65_00630).
4. 4-(Cytidine 5'-diphospho)-2-C-methyl-D-erythritol <=> 2-Phospho-4-(cytidine 5'-diphospho)-2-C-methyl-D-erythritol. 4-(Cytidine 5'-diphospho)-2-C-methyl-D-erythritol + ATP <=> 2-Phospho-4-(cytidine 5'-diphospho)-2-C-methyl-D-erythritol + ADP (R05634, EC 2.7.1.148). Catalysed by 4-diphosphocytidyl-2-C-methyl-D-erythritol kinase: ispE (WCV65_00320).
5. 2-Phospho-4-(cytidine 5'-diphospho)-2-C-methyl-D-erythritol <=> 2-C-Methyl-D-erythritol 2,4-cyclodiphosphate. 2-Phospho-4-(cytidine 5'-diphospho)-2-C-methyl-D-erythritol <=> 2-C-Methyl-D-erythritol 2,4-cyclodiphosphate + CMP (R05637, EC 4.6.1.12). Catalysed by 2-C-methyl-D-erythritol 2,4-cyclodiphosphate synthase: ispF (WCV65_00635).
6. 2-C-Methyl-D-erythritol 2,4-cyclodiphosphate <=> 1-Hydroxy-2-methyl-2-butenyl 4-diphosphate. 2-C-Methyl-D-erythritol 2,4-cyclodiphosphate + 2 Reduced ferredoxin <=> 1-Hydroxy-2-methyl-2-butenyl 4-diphosphate + H2O + 2 Oxidized ferredoxin (R08689, EC 1.17.7.1). Catalysed by (E)-4-hydroxy-3-methylbut-2-enyl-diphosphate synthase: ispG (WCV65_13605). Alternatively: 1-Hydroxy-2-methyl-2-butenyl 4-diphosphate + H2O + Oxidized flavodoxin <=> 2-C-Methyl-D-erythritol 2,4-cyclodiphosphate + Reduced flavodoxin (R10859, EC 1.17.7.3). Catalysed by (E)-4-hydroxy-3-methylbut-2-enyl-diphosphate synthase: ispG.
7. 1-Hydroxy-2-methyl-2-butenyl 4-diphosphate <=> Isopentenyl diphosphate. Reaction R05884.
8. Isopentenyl diphosphate <=> Dimethylallyl diphosphate (R01123, EC 5.3.3.2). Catalysed by isopentenyl-diphosphate Delta-isomerase: fni (WCV65_12280).

## Glyoxylate cycle (module M00012, complete in this genome)
1. Acetyl-CoA + Oxaloacetate <=> Citrate. Citrate + CoA <=> Acetyl-CoA + H2O + Oxaloacetate (R00351, EC 2.3.3.5). Catalysed by 2-methylcitrate synthase: citZ (WCV65_15010).
2. Citrate <=> cis-Aconitate. Citrate <=> cis-Aconitate + H2O (R01325, EC 4.2.1.3). Catalysed by aconitate hydratase A / 2-methylisocitrate dehydratase: acnA (WCV65_10550).
3. cis-Aconitate <=> Isocitrate. Isocitrate <=> cis-Aconitate + H2O (R01900, EC 4.2.1.3). Catalysed by aconitate hydratase A / 2-methylisocitrate dehydratase: acnA.
4. Isocitrate <=> Glyoxylate. Isocitrate <=> Succinate + Glyoxylate (R00479, EC 4.1.3.1). Catalysed by isocitrate/methylisocitrate lyase: aceA (WCV65_06260).
5. Acetyl-CoA + Glyoxylate <=> (S)-Malate. (S)-Malate + CoA <=> Acetyl-CoA + H2O + Glyoxylate (R00472, EC 2.3.3.9). Catalysed by malate synthase: aceB (WCV65_06255).
6. (S)-Malate <=> Oxaloacetate. (S)-Malate + NAD+ <=> Oxaloacetate + NADH + H+ (R00342, EC 1.1.1.37). Catalysed by malate dehydrogenase: mdh (WCV65_15000).

## Shikimate pathway, phosphoenolpyruvate + erythrose-4P => chorismate (module M00022, complete in this genome)
1. Phosphoenolpyruvate + D-Erythrose 4-phosphate <=> 2-Dehydro-3-deoxy-D-arabino-heptonate 7-phosphate. Reaction R01826.
2. 2-Dehydro-3-deoxy-D-arabino-heptonate 7-phosphate <=> 3-Dehydroquinate. 2-Dehydro-3-deoxy-D-arabino-heptonate 7-phosphate <=> 3-Dehydroquinate + Orthophosphate (R03083, EC 4.2.3.4). Catalysed by 3-dehydroquinate synthase: aroB (WCV65_12170).
3. 3-Dehydroquinate <=> 3-Dehydroshikimate. 3-Dehydroquinate <=> 3-Dehydroshikimate + H2O (R03084, EC 4.2.1.10). Catalysed by 3-dehydroquinate dehydratase II: aroQ (WCV65_13210).
4. 3-Dehydroshikimate <=> Shikimate. Shikimate + NADP+ <=> 3-Dehydroshikimate + NADPH + H+ (R02413, EC 1.1.1.25). Catalysed by shikimate dehydrogenase: aroE (WCV65_13925).
5. Shikimate <=> Shikimate 3-phosphate. Reaction R02412.
6. Shikimate 3-phosphate <=> 5-O-(1-Carboxyvinyl)-3-phosphoshikimate. Phosphoenolpyruvate + Shikimate 3-phosphate <=> Orthophosphate + 5-O-(1-Carboxyvinyl)-3-phosphoshikimate (R03460, EC 2.5.1.19). Catalysed by 3-phosphoshikimate 1-carboxyvinyltransferase: aroA (WCV65_12120).
7. 5-O-(1-Carboxyvinyl)-3-phosphoshikimate <=> Chorismate. 5-O-(1-Carboxyvinyl)-3-phosphoshikimate <=> Chorismate + Orthophosphate (R01714, EC 4.2.3.5). Catalysed by chorismate synthase: aroC (WCV65_12175).

## Menaquinone biosynthesis, chorismate (+ polyprenyl-PP) => menaquinol (module M00116, complete in this genome)
1. Chorismate <=> Isochorismate. Reaction R01717.
2. Isochorismate <=> 2-Succinyl-5-enolpyruvyl-6-hydroxy-3-cyclohexene-1-carboxylate. Isochorismate + 2-Oxoglutarate <=> 2-Succinyl-5-enolpyruvyl-6-hydroxy-3-cyclohexene-1-carboxylate + CO2 (R08165, EC 2.2.1.9). Catalysed by 2-succinyl-5-enolpyruvyl-6-hydroxy-3-cyclohexene-1-carboxylate synthase: menD (WCV65_16205).
3. 2-Succinyl-5-enolpyruvyl-6-hydroxy-3-cyclohexene-1-carboxylate <=> (1R,6R)-6-Hydroxy-2-succinylcyclohexa-2,4-diene-1-carboxylate. 2-Succinyl-5-enolpyruvyl-6-hydroxy-3-cyclohexene-1-carboxylate <=> (1R,6R)-6-Hydroxy-2-succinylcyclohexa-2,4-diene-1-carboxylate + Pyruvate (R08166, EC 4.2.99.20). Catalysed by 2-succinyl-6-hydroxy-2,4-cyclohexadiene-1-carboxylate synthase: menH (WCV65_16200).
4. (1R,6R)-6-Hydroxy-2-succinylcyclohexa-2,4-diene-1-carboxylate <=> 2-Succinylbenzoate. 2-Succinylbenzoate + H2O <=> (1R,6R)-6-Hydroxy-2-succinylcyclohexa-2,4-diene-1-carboxylate (R04031, EC 4.2.1.113). Catalysed by o-succinylbenzoate synthase: menC (WCV65_16185).
5. 2-Succinylbenzoate <=> 2-Succinylbenzoyl-CoA. ATP + 2-Succinylbenzoate + CoA <=> AMP + Diphosphate + 2-Succinylbenzoyl-CoA (R04030, EC 6.2.1.26). Catalysed by o-succinylbenzoate---CoA ligase: WCV65_16190.
6. 2-Succinylbenzoyl-CoA <=> 1,4-Dihydroxy-2-naphthoyl-CoA. 2-Succinylbenzoyl-CoA <=> 1,4-Dihydroxy-2-naphthoyl-CoA + H2O (R07263, EC 4.1.3.36). Catalysed by naphthoate synthase: menB (WCV65_16195).
7. 1,4-Dihydroxy-2-naphthoyl-CoA <=> 1,4-Dihydroxy-2-naphthoate. Reaction R07262.
8. 1,4-Dihydroxy-2-naphthoate + all-trans-Polyprenyl diphosphate <=> Demethylmenaquinol. Reaction R10757.
9. Demethylmenaquinol <=> Menaquinol. Reaction R09736.

## Pantothenate biosynthesis, valine/L-aspartate => pantothenate (module M00119, complete in this genome)
1. L-Valine <=> 3-Methyl-2-oxobutanoic acid. Reaction R01214 (ilvE), as in step 5 of module M00019.
2. 3-Methyl-2-oxobutanoic acid <=> 2-Dehydropantoate. 5,10-Methylenetetrahydrofolate + 3-Methyl-2-oxobutanoic acid + H2O <=> Tetrahydrofolate + 2-Dehydropantoate (R01226, EC 2.1.2.11). Catalysed by 3-methyl-2-oxobutanoate hydroxymethyltransferase: panB (WCV65_12025).
3. 2-Dehydropantoate <=> (R)-Pantoate. Reaction R02472.
4. New starting compound: L-Aspartate <=> beta-Alanine. L-Aspartate <=> beta-Alanine + CO2 (R00489, EC 4.1.1.11). Catalysed by aspartate 1-decarboxylase: panD (WCV65_12015).
5. (R)-Pantoate + beta-Alanine <=> Pantothenate. ATP + (R)-Pantoate + beta-Alanine <=> AMP + Diphosphate + Pantothenate (R02473, EC 6.3.2.1). Catalysed by pantoate--beta-alanine ligase: panC (WCV65_12020).

## Leucine biosynthesis, 2-oxoisovalerate => 2-oxoisocaproate (module M00432, complete in this genome)
1. 3-Methyl-2-oxobutanoic acid + Acetyl-CoA <=> alpha-Isopropylmalate. Reaction R01213.
2. alpha-Isopropylmalate <=> (2R,3S)-3-Isopropylmalate. alpha-Isopropylmalate <=> 2-Isopropylmaleate + H2O (R03968, EC 4.2.1.33). Catalysed by 3-isopropylmalate/(R)-2-methylmalate dehydratase large subunit: leuC (WCV65_14660); 3-isopropylmalate/(R)-2-methylmalate dehydratase small subunit: leuD (WCV65_14655). Then: (2R,3S)-3-Isopropylmalate <=> 2-Isopropylmaleate + H2O (R04001, EC 4.2.1.33). Catalysed by 3-isopropylmalate/(R)-2-methylmalate dehydratase large subunit: leuC; 3-isopropylmalate/(R)-2-methylmalate dehydratase small subunit: leuD.
3. (2R,3S)-3-Isopropylmalate => 4-Methyl-2-oxopentanoate. (2R,3S)-3-Isopropylmalate + NAD+ <=> (2S)-2-Isopropyl-3-oxosuccinate + NADH + H+ (R04426, EC 1.1.1.85). Catalysed by 3-isopropylmalate dehydrogenase: leuB (WCV65_14665). Then: 4-Methyl-2-oxopentanoate + CO2 <=> (2S)-2-Isopropyl-3-oxosuccinate (R01652). Non-enzymatic.

## Cysteine biosynthesis, serine => cysteine (module M00021, complete in this genome)
1. L-Serine <=> O-Acetyl-L-serine. L-Serine + Acetyl-CoA <=> O-Acetyl-L-serine + CoA (R00586, EC 2.3.1.30). Catalysed by serine O-acetyltransferase: cysE (WCV65_00645).
2. O-Acetyl-L-serine + Hydrogen sulfide <=> L-Cysteine. O-Acetyl-L-serine + Hydrogen sulfide <=> L-Cysteine + Acetate (R00897, EC 2.5.1.47). Catalysed by cysteine synthase: cysK (WCV65_00465), cysK (WCV65_15495).

## Lysine biosynthesis, DAP aminotransferase pathway, aspartate => lysine (module M00527, partly present)
1. L-Aspartate <=> 4-Phospho-L-aspartate. Reaction R00480.
2. 4-Phospho-L-aspartate <=> L-Aspartate 4-semialdehyde. L-Aspartate 4-semialdehyde + Orthophosphate + NADP+ <=> 4-Phospho-L-aspartate + NADPH + H+ (R02291, EC 1.2.1.11). Catalysed by aspartate-semialdehyde dehydrogenase: asd (WCV65_10170).
3. L-Aspartate 4-semialdehyde <=> (2S,4S)-4-Hydroxy-2,3,4,5-tetrahydrodipicolinate. L-Aspartate 4-semialdehyde + Pyruvate <=> (2S,4S)-4-Hydroxy-2,3,4,5-tetrahydrodipicolinate + H2O (R10147, EC 4.3.3.7). Catalysed by 4-hydroxy-tetrahydrodipicolinate synthase: hpaI (WCV65_07070), dapA (WCV65_10180).
4. (2S,4S)-4-Hydroxy-2,3,4,5-tetrahydrodipicolinate <=> 2,3,4,5-Tetrahydrodipicolinate. 2,3,4,5-Tetrahydrodipicolinate + NAD+ + H2O <=> (2S,4S)-4-Hydroxy-2,3,4,5-tetrahydrodipicolinate + NADH + H+ (R04198, EC 1.17.1.8). Catalysed by 4-hydroxy-tetrahydrodipicolinate reductase: dapB (WCV65_12055). Alternatively: 2,3,4,5-Tetrahydrodipicolinate + NADP+ + H2O <=> (2S,4S)-4-Hydroxy-2,3,4,5-tetrahydrodipicolinate + NADPH + H+ (R04199, EC 1.17.1.8). Catalysed by 4-hydroxy-tetrahydrodipicolinate reductase: dapB.
5. 2,3,4,5-Tetrahydrodipicolinate <=> LL-2,6-Diaminoheptanedioate. Reaction R07613.
6. LL-2,6-Diaminoheptanedioate <=> meso-2,6-Diaminoheptanedioate (R02735, EC 5.1.1.7). Catalysed by diaminopimelate epimerase: dapF (WCV65_17315).
7. meso-2,6-Diaminoheptanedioate <=> L-Lysine. meso-2,6-Diaminoheptanedioate <=> L-Lysine + CO2 (R00451, EC 4.1.1.20). Catalysed by diaminopimelate decarboxylase: lysA (WCV65_12535).

## Heme biosynthesis, plants and bacteria, glutamate => heme (module M00121, partly present)
1. L-Glutamate <=> L-Glutamyl-tRNA(Glu). Reaction R05578.
2. L-Glutamyl-tRNA(Glu) <=> (S)-4-Amino-5-oxopentanoate. L-Glutamyl-tRNA(Glu) + NADPH + H+ <=> (S)-4-Amino-5-oxopentanoate + tRNA(Glu) + NADP+ (R04109, EC 1.2.1.70). Catalysed by glutamyl-tRNA reductase: hemA (WCV65_14615).
3. (S)-4-Amino-5-oxopentanoate <=> 5-Aminolevulinate. Reaction R02272.
4. 5-Aminolevulinate <=> Porphobilinogen. 2 5-Aminolevulinate <=> Porphobilinogen + 2 H2O (R00036, EC 4.2.1.24). Catalysed by porphobilinogen synthase: hemB (WCV65_14595).
5. Porphobilinogen <=> Hydroxymethylbilane. 4 Porphobilinogen + H2O <=> Hydroxymethylbilane + 4 Ammonia (R00084, EC 2.5.1.61). Catalysed by hydroxymethylbilane synthase: hemC (WCV65_14605).
6. Hydroxymethylbilane <=> Uroporphyrinogen III. Reaction R03165.
7. Uroporphyrinogen III <=> Coproporphyrinogen III. Uroporphyrinogen III <=> Coproporphyrinogen III + 4 CO2 (R03197, EC 4.1.1.37). Catalysed by uroporphyrinogen decarboxylase: hemE (WCV65_06145).
8. Coproporphyrinogen III <=> Protoporphyrinogen IX. Reaction R03220 or R06895.
9. Protoporphyrinogen IX <=> Protoporphyrin. Protoporphyrinogen IX + 3 Oxygen <=> Protoporphyrin + 3 Hydrogen peroxide (R03222, EC 1.3.3.4). Catalysed by protoporphyrinogen/coproporphyrinogen III oxidase: hemY (WCV65_06155).
10. Protoporphyrin <=> Heme. Protoporphyrin + Fe2+ <=> Heme + 2 H+ (R00310, EC 4.98.1.1). Catalysed by protoporphyrin/coproporphyrin ferrochelatase: hemH (WCV65_06150).

## Phenylalanine biosynthesis, chorismate => phenylpyruvate => phenylalanine (module M00024, partly present)
1. Chorismate <=> Prephenate (R01715, EC 5.4.99.5). Catalysed by chorismate mutase: aroH (WCV65_12165).
2. Prephenate <=> Phenylpyruvate. Prephenate <=> Phenylpyruvate + H2O + CO2 (R01373, EC 4.2.1.51). Catalysed by prephenate dehydratase: pheA (WCV65_14375).
3. Phenylpyruvate <=> L-Phenylalanine. L-Phenylalanine + 2-Oxoglutarate <=> Phenylpyruvate + L-Glutamate (R00694, EC 2.6.1.9). Catalysed by histidinol-phosphate aminotransferase: hisC.

## Trehalose biosynthesis, D-glucose-1P => trehalose (module M00565, partly present)
1. D-Glucose 1-phosphate <=> ADP-glucose. ATP + D-Glucose 1-phosphate <=> Diphosphate + ADP-glucose (R00948, EC 2.7.7.27). Catalysed by glucose-1-phosphate adenylyltransferase: WCV65_16255.
2. ADP-glucose <=> Amylose. ADP-glucose + Amylose <=> ADP + Amylose (R02421, EC 2.4.1.21). Catalysed by starch synthase: glgA (WCV65_16245).
3. Amylose <=> Starch (R02110, EC 2.4.1.18). Catalysed by 1,4-alpha-glucan branching enzyme: glgB (WCV65_16260).
4. Starch <=> Maltodextrin. Reaction R11261.
5. Maltodextrin <=> 1-alpha-D-[(1->4)-alpha-D-Glucosyl](n-1)-alpha-D-glucopyranoside. Reaction R01824.
6. 1-alpha-D-[(1->4)-alpha-D-Glucosyl](n-1)-alpha-D-glucopyranoside <=> alpha,alpha-Trehalose. Reaction R11256.

## Ornithine-ammonia cycle (module M00978, partly present)
1. Ammonia <=> L-Glutamine. ATP + L-Glutamate + Ammonia <=> ADP + Orthophosphate + L-Glutamine (R00253, EC 6.3.1.2). Catalysed by glutamine synthetase: glnA (WCV65_10415).
2. L-Glutamine <=> Carbamoyl phosphate. Reaction R00575.
3. Carbamoyl phosphate <=> L-Citrulline. Carbamoyl phosphate + L-Ornithine <=> Orthophosphate + L-Citrulline (R01398, EC 2.1.3.3). Catalysed by ornithine carbamoyltransferase: argF (WCV65_06630).
4. L-Citrulline <=> N-(L-Arginino)succinate. Reaction R01954.
5. N-(L-Arginino)succinate <=> L-Arginine. N-(L-Arginino)succinate <=> Fumarate + L-Arginine (R01086, EC 4.3.2.1). Catalysed by argininosuccinate lyase: argH (WCV65_15130).
6. L-Arginine <=> CO2 + Ammonia. Reaction R13308.

## Further reactions
* 15-cis-Phytoene <=> all-trans-Phytofluene. 15-cis-Phytoene + Acceptor <=> all-trans-Phytofluene + Reduced acceptor (R09692, EC 1.3.99.28, 1.3.99.29, 1.3.99.31). Catalysed by phytoene desaturase: crtI (WCV65_06385), crtI (WCV65_06390), crtI (WCV65_06410).
* all-trans-Phytofluene <=> all-trans-zeta-Carotene. all-trans-Phytofluene + Acceptor <=> all-trans-zeta-Carotene + Reduced acceptor (R04787, EC 1.3.99.28, 1.3.99.29, 1.3.99.31). Catalysed by phytoene desaturase: crtI.
* all-trans-zeta-Carotene <=> all-trans-Neurosporene. all-trans-zeta-Carotene + Reduced acceptor + Oxygen <=> all-trans-Neurosporene + 2 H2O + Acceptor (R04798, EC 1.3.99.26, 1.3.99.28, 1.3.99.31). Catalysed by phytoene desaturase: crtI.
* all-trans-Neurosporene <=> Lycopene. all-trans-Neurosporene + Reduced acceptor + Oxygen <=> Lycopene + Acceptor + 2 H2O (R04800, EC 1.3.99.26, 1.3.99.31). Catalysed by phytoene desaturase: crtI.
* Glycolate + Oxygen <=> Glyoxylate + Hydrogen peroxide (R00475, EC 1.1.3.15). Catalysed by glycolate dehydrogenase FAD-linked subunit: glcD (WCV65_05370).
* Hydrogen peroxide <=> Oxygen. 2 Hydrogen peroxide <=> Oxygen + 2 H2O (R00009, EC 1.11.1.6). Catalysed by catalase: WCV65_02700.
* Glycine <=> L-Serine. 5,10-Methylenetetrahydrofolate + Glycine + H2O <=> Tetrahydrofolate + L-Serine (R00945, EC 2.1.2.1). Catalysed by glycine hydroxymethyltransferase: glyA (WCV65_19860).
* Glycine <=> Ammonia. Glycine + Tetrahydrofolate + NAD+ <=> 5,10-Methylenetetrahydrofolate + Ammonia + CO2 + NADH + H+ (R01221, EC 1.4.1.27). Catalysed by glycine cleavage system P protein (glycine dehydrogenase) subunit 1: gcvPA (WCV65_13265); dihydrolipoyl dehydrogenase: lpdA (WCV65_08995); glycine cleavage system T protein (aminomethyltransferase): gcvT (WCV65_13270); glycine cleavage system H protein: gcvH (WCV65_17555).
* 2,5-Diamino-6-(5-phospho-D-ribosylamino)pyrimidin-4(3H)-one <=> 5-Amino-6-(5'-phosphoribosylamino)uracil. 2,5-Diamino-6-(5-phospho-D-ribosylamino)pyrimidin-4(3H)-one + H2O <=> 5-Amino-6-(5'-phosphoribosylamino)uracil + Ammonia (R03459, EC 3.5.4.26). Catalysed by diaminohydroxyphosphoribosylaminopyrimidine deaminase / 5-amino-6-(5-phosphoribosylamino)uracil reductase: ribD (WCV65_12510).
* 5-Amino-6-(5'-phosphoribosylamino)uracil <=> 5-Amino-6-(5'-phospho-D-ribitylamino)uracil. 5-Amino-6-(5'-phospho-D-ribitylamino)uracil + NADP+ <=> 5-Amino-6-(5'-phosphoribosylamino)uracil + NADPH + H+ (R03458, EC 1.1.1.193). Catalysed by diaminohydroxyphosphoribosylaminopyrimidine deaminase / 5-amino-6-(5-phosphoribosylamino)uracil reductase: ribD.
* 5-Amino-6-(1-D-ribitylamino)uracil + L-3,4-Dihydroxybutan-2-one 4-phosphate <=> 6,7-Dimethyl-8-(D-ribityl)lumazine. 5-Amino-6-(1-D-ribitylamino)uracil + L-3,4-Dihydroxybutan-2-one 4-phosphate <=> 6,7-Dimethyl-8-(D-ribityl)lumazine + 2 H2O + Orthophosphate (R04457, EC 2.5.1.78). Catalysed by 6,7-dimethyl-8-ribityllumazine synthase: ribE (WCV65_12495).
* 6,7-Dimethyl-8-(D-ribityl)lumazine <=> Riboflavin. 2 6,7-Dimethyl-8-(D-ribityl)lumazine <=> Riboflavin + 5-Amino-6-(1-D-ribitylamino)uracil (R00066, EC 2.5.1.9). Catalysed by riboflavin synthase: ribE (WCV65_12505).
* Uroporphyrinogen III <=> Precorrin 2. 2 S-Adenosyl-L-methionine + Uroporphyrinogen III <=> 2 S-Adenosyl-L-homocysteine + Precorrin 2 (R03194, EC 2.1.1.107). Catalysed by uroporphyrin-III C-methyltransferase: cobA (WCV65_09575).
* Anthraniloyl-CoA <=> 2-Methylquinolin-4-ol. Anthraniloyl-CoA + 2 Malonyl-CoA <=> 2-Methylquinolin-4-ol + 3 CO2 + 3 CoA (R12049, EC 2.3.1.-). Catalysed by acyl carrier protein: acpP (WCV65_09740).
* Indoleglycerol phosphate <=> Indole. Indoleglycerol phosphate <=> Indole + D-Glyceraldehyde 3-phosphate (R02340, EC 4.2.1.20). Catalysed by tryptophan synthase alpha chain: trpA (WCV65_12135).
* L-Methionine <=> S-Adenosyl-L-methionine. Orthophosphate + Diphosphate + S-Adenosyl-L-methionine <=> ATP + L-Methionine + H2O (R00177, EC 2.5.1.6). Catalysed by S-adenosylmethionine synthetase: metK (WCV65_15995).
* Chorismate <=> Anthranilate. Chorismate + Ammonia <=> Anthranilate + Pyruvate + H2O (R00985, EC 4.1.3.27). Catalysed by anthranilate synthase component I: trpE (WCV65_12160).
* Chorismate <=> Anthranilate. Chorismate + L-Glutamine <=> Anthranilate + Pyruvate + L-Glutamate (R00986, EC 4.1.3.27). Catalysed by anthranilate synthase component I: trpE.
* 1-(2-Carboxyphenylamino)-1-deoxy-D-ribulose 5-phosphate <=> Indoleglycerol phosphate. 1-(2-Carboxyphenylamino)-1-deoxy-D-ribulose 5-phosphate <=> Indoleglycerol phosphate + CO2 + H2O (R03508, EC 4.1.1.48). Catalysed by indole-3-glycerol phosphate synthase: trpC (WCV65_12150).
* Indoleglycerol phosphate <=> L-Tryptophan. L-Serine + Indoleglycerol phosphate <=> L-Tryptophan + D-Glyceraldehyde 3-phosphate + H2O (R02722, EC 4.2.1.20). Catalysed by tryptophan synthase alpha chain: trpA.
